Lipopolysaccharide biosynthesis in Cronobacter sakazakii SP291
Subsystem of AGORA2 Cronobacter sakazakii SP291, a genome-scale metabolic model of Cronobacter sakazakii SP291, version 2.01. It holds 30 reactions and 29 genes.

- D-Arabinose 5-phosphate + H2O + Phosphoenolpyruvate ⇌ 3-Deoxy-D-manno-octulosonate 8-phosphate + phosphate in the cytosol. 3-deoxy-D-manno-octulosonic-acid 8-phosphate synthease, reversible (EC 2.5.1.55), encoded by CSSP291_RS07300. MetaNetX MNXR3176.
- H2O + 3-Deoxy-D-manno-octulosonate 8-phosphate → 3-Deoxy-D-manno-2-octulosonate + phosphate in the cytosol. 3-deoxy-manno-octulosonate-8-phosphatase (EC 3.1.3.45), encoded by WP_004385089.1 or CSSP291_RS16570. MetaNetX MNXR3175.
- CTP + 3-Deoxy-D-manno-2-octulosonate → CMP-3-deoxy-D-manno-octulosonate + Diphosphate in the cytosol. 3-deoxy-manno-octulosonate cytidylyltransferase (EC 2.7.7.38), encoded by (WP_004385497.1 or CSSP291_RS11195) or (CSSP291_RS14540 or cdsA). MetaNetX MNXR69298.
- CMP-3-deoxy-D-manno-octulosonate + KDO-lipid IV(A) ⇌ CMP + H+ + KDO(2)-lipid IV(A) in the cytosol. 3-deoxy-D-manno-octulosonic acid transferase (EC 2.4.99.13), encoded by CSSP291_RS18990. MetaNetX MNXR3620.
- Dodecanoyl-ACP (n-C12:0ACP) + KDO(2)-lipid IV(A) → acyl carrier protein + KDO(2)-lipid IV(A) with laurate in the cytosol. Endotoxin Synthesis (lauroyl transferase) (EC 2.3.1.-), encoded by CSSP291_RS06795 or CSSP291_RS13940 or CsakCS931_RS08400 or CSSP291_RS10740. MetaNetX MNXR37169.
- KDO(2)-lipid IV(A) with laurate + Myristoyl-ACP (n-C14:0ACP) → acyl carrier protein + KDO(2)-lipid (A) in the cytosol. Endotoxin Synthesis (myristoyl transferase) (EC 2.3.1.-), encoded by WP_004384829.1. MetaNetX MNXR26675.
- ADP-L-glycero-D-manno-heptose + KDO(2)-lipid (A) → ADP + H+ + heptosyl-kdo2-lipidA in the cytosol. heptosyltransferase I (LPS core synthesis) (EC 2.4.1.-), encoded by CSSP291_RS19030. MetaNetX MNXR2941.
- ADP-L-glycero-D-manno-heptose + heptosyl-kdo2-lipidA → ADP + H+ + heptosyl-heptosyl-kdo2-lipidA in the cytosol. heptosyltransferase II (LPS core synthesis) (EC 2.4.1.-), encoded by CSSP291_RS19035. MetaNetX MNXR2942.
- ATP + heptosyl-heptosyl-kdo2-lipidA → ADP + H+ + phospho-heptosyl-heptosyl-kdo2-lipidA in the cytosol. LPS heptose kinase I (LPS core synthesis) (EC 2.7.1.166), no gene assigned. MetaNetX MNXR69227.
- ADP-L-glycero-D-manno-heptose + phospho-heptosyl-heptosyl-kdo2-lipidA → ADP + H+ + heptosyl-phospho-heptosyl-heptosyl-kdo2-lipidA in the cytosol. heptosyltransferase III (LPS core synthesis) (EC 2.4.1.-), encoded by CSSP291_RS19025. MetaNetX MNXR83108.
- ATP + heptosyl-phospho-heptosyl-heptosyl-kdo2-lipidA → ADP + H+ + phospho-heptosyl-phospho-heptosyl-heptosyl-kdo2-lipidA in the cytosol. LPS heptose kinase II (LPS core synthesis) (EC 2.7.1.167), no gene assigned. MetaNetX MNXR69228.
- CMP-3-deoxy-D-manno-octulosonate + phospho-heptosyl-phospho-heptosyl-heptosyl-kdo2-lipidA → CMP + H+ + kdo-phospho-heptosyl-phospho-heptosyl-heptosyl-kdo2-lipidA in the cytosol. 3-deoxy-D-manno-octulosonic acid transferase III (LPS core biosynthesis) (EC 2.4.99.12), no gene assigned. MetaNetX MNXR69478.
- dTDP-L-rhamnose + kdo-phospho-heptosyl-phospho-heptosyl-heptosyl-kdo2-lipidA → dTDP + H+ + inner core oligosaccharide lipid A (E coli) in the cytosol. rhamnosyltransferase I (LPS core biosynthesis) (EC 2.4.1.-), no gene assigned. MetaNetX MNXR94267.
- inner core oligosaccharide lipid A (E coli) + UDPglucose → glucosyl-inner core oligosaccharide lipid A + H+ + UDP in the cytosol. glucosyltransferase I (LPS core synthesis) (EC 2.4.1.-), encoded by CSSP291_RS19020. MetaNetX MNXR94192.
- glucosyl-inner core oligosaccharide lipid A + UDPglucose → galactosyl-glucosyl-inner core oligosaccharide lipid A + H+ + UDP in the cytosol. galactosyltransferase I (LPS core synthesis) (EC 2.4.1.-), no gene assigned. MetaNetX MNXR69104.
- galactosyl-glucosyl-inner core oligosaccharide lipid A + UDPglucose → glucosyl-galactosyl-glucosyl-inner core oligosaccharide lipid A + H+ + UDP in the cytosol. glucosyltransferase II (LPS core synthesis) (EC 2.4.1.-), no gene assigned. MetaNetX MNXR69158.
- glucosyl-galactosyl-glucosyl-inner core oligosaccharide lipid A + UDPglucose → glucosyl-glucosyl-galactosyl-glucosyl-inner core oligosaccharide lipid A + H+ + UDP in the cytosol. glucosyltransferase III (LPS core synthesis) (EC 2.4.1.-), no gene assigned. MetaNetX MNXR69159.
- ADP-L-glycero-D-manno-heptose + glucosyl-glucosyl-galactosyl-glucosyl-inner core oligosaccharide lipid A → ADP + core oligosaccharide lipid A + H+ in the cytosol. heptosyltransferase IV (LPS core synthesis) (EC 2.4.1.56), no gene assigned. MetaNetX MNXR83109.
- CMP-3-deoxy-D-manno-octulosonate + 2,3,23-Tetrakis(beta-hydroxymyristoyl)-D-glucosaminyl-1,6-beta-D-glucosamine 1,4-bisphosphate → CMP + H+ + KDO-lipid IV(A) in the cytosol. 3-deoxy-D-manno-octulosonic acid transferase (EC 2.4.99.12), encoded by CSSP291_RS18990. MetaNetX MNXR3619.
- Sedoheptulose 7-phosphate ⇌ D-Glycero-D-manno-heptose 7-phosphate in the cytosol. sedoheptulose 7-phosphate isomerase (reversible) (EC 5.3.1.-), no gene assigned. MetaNetX MNXR19002.
- ATP + D-Glycero-D-manno-heptose 7-phosphate → ADP + D-Glycero-D-manno-heptose 1,7-bisphosphate + H+ in the cytosol. D-glycero-D-manno-heptose 7-phosphate kinase (EC 2.7.1.167, 2.7.7.70), no gene assigned. MetaNetX MNXR58824.
- D-Glycero-D-manno-heptose 1,7-bisphosphate + H2O → D-Glycero-D-manno-heptose 1-phosphate + phosphate in the cytosol. D-glycero-D-manno-heptose 1,7-bisphosphate phosphatase (EC 3.1.3.82, 3.1.3.83), encoded by CSSP291_RS14405 or otsB. MetaNetX MNXR2786.
- ATP + D-Glycero-D-manno-heptose 1-phosphate + H+ → ADP-D-glycero-D-manno-heptose + Diphosphate in the cytosol. D-glycero-D-manno-hepose 1-phosphate adenyltransferase (EC 2.7.1.167, 2.7.7.70), no gene assigned. MetaNetX MNXR74523.
- ADP-D-glycero-D-manno-heptose → ADP-L-glycero-D-manno-heptose in the cytosol. ADP-D-glycero-D-manno-heptose epimerase (EC 5.1.3.20), encoded by CSSP291_RS19040. MetaNetX MNXR74422.
- dTDP-4-dehydro-6-deoxy-L-mannose(2-) + H+ + NADPH ⇌ dTDP-L-rhamnose + NADP+ in the cytosol. dTDP-4-dehydrorhamnose reductase, reversible (EC 1.1.1.133), encoded by CSSP291_RS05630 or CSSP291_RS05630. MetaNetX MNXR69950.
- H2O + UDP-3-O-(3-hydroxytetradecanoyl)-N-acetylglucosamine → Acetate + UDP-3-O-(3-hydroxytetradecanoyl)-D-glucosamine in the cytosol. UDP-3-O-acetylglucosamine deacetylase (EC 3.5.1.108), encoded by lpxC or CSSP291_RS14890. MetaNetX MNXR56025.
- (R)-3-Hydroxytetradecanoyl-[acyl-carrier protein] + UDP-3-O-(3-hydroxytetradecanoyl)-D-glucosamine → acyl carrier protein + H+ + UDP-2,3-bis(3-hydroxytetradecanoyl)glucosamine in the cytosol. UDP-3-O-(3-hydroxymyristoyl)glucosamine acyltransferase (EC 2.3.1.191), encoded by CSSP291_RS14520. MetaNetX MNXR38093.
- 2,3-Bis(3-hydroxytetradecanoyl)-beta-D-glucosaminyl 1-phosphate + UDP-2,3-bis(3-hydroxytetradecanoyl)glucosamine → H+ + Lipid A Disaccharide + UDP in the cytosol. Lipid A disaccaride synthase (EC 2.4.1.182), encoded by CSSP291_RS14505 or WP_004386125.1. MetaNetX MNXR55674.
- ATP + Lipid A Disaccharide → ADP + H+ + 2,3,23-Tetrakis(beta-hydroxymyristoyl)-D-glucosaminyl-1,6-beta-D-glucosamine 1,4-bisphosphate in the cytosol. Tetraacyldisaccharide 4kinase (EC 2.7.1.130), encoded by CSSP291_RS11210 or WP_015386814.1. MetaNetX MNXR5010.
- H2O + UDP-2,3-bis(3-hydroxytetradecanoyl)glucosamine → 2 H+ + 2,3-Bis(3-hydroxytetradecanoyl)-beta-D-glucosaminyl 1-phosphate + UMP in the cytosol. UDP-sugar hydrolase (EC 3.6.1.45), encoded by CSSP291_RS13060. MetaNetX MNXR5314.

Genes: CSSP291_RS19040, CSSP291_RS18990, CSSP291_RS06795, CSSP291_RS13940, CsakCS931_RS08400, CSSP291_RS10740, WP_004384829.1, CSSP291_RS19020, CSSP291_RS14405, otsB, CSSP291_RS19030, CSSP291_RS19035, CSSP291_RS19025, WP_004385497.1, CSSP291_RS11195, CSSP291_RS14540, cdsA, WP_004385089.1, CSSP291_RS16570, CSSP291_RS07300, CSSP291_RS14505, WP_004386125.1, CSSP291_RS05630, CSSP291_RS11210, WP_015386814.1, CSSP291_RS14520, lpxC, CSSP291_RS14890, CSSP291_RS13060